One subsystem of Path2Models BMID000000142110, a genome-scale metabolic model of Aggregatibacter actinomycetemcomitans D7S-1: 1 reaction and 1 gene.
The model assigns no subsystems; reactions are grouped by the KEGG pathway of their KEGG reaction, so a group may be only a fragment of its pathway. Arrows are two-way because the pipeline did not curate directions.

- H(+) + NADH(2-) + acetyl-CoA(4-) ⇌ CoA + acetaldehyde + NAD(+) in the intracellular. acetaldehyde:NAD+ oxidoreductase (CoA-acetylating) (EC 1.2.1.10), encoded by D7S_00535.

Subsystem: Dioxin degradation